One subsystem of ModelinRefCondition_acmana (SystemsBioinformatics/cbmpy), a genome-scale metabolic model of an organism or community that the file does not name: 23 reactions.
The model file names no subsystems; reactions are grouped by the subsystem or pathway that their identifiers have in BiGG, VMH, KEGG or MetaCyc, so a group may be only a fragment of its pathway.

1. Phosphatidate phosphatase (n-C18_3)
   H2O + 1,2-dioctadec-6-9-12-trienoyl-sn-glycerol 3-phosphate => Phosphate + 1,2-Diacyl-sn-glycerol (dioctadec-6-9-12-trienoyl, n-C18_3)  (cytosol)

2. UDPgalactose_1,2-diacylglycerol 3-beta-D-galactosyltransferase (n-C18_3)
   UDPgalactose + 1,2-Diacyl-sn-glycerol (dioctadec-6-9-12-trienoyl, n-C18_3) => H+ + UDP + 1,2-Diacyl-3-beta-D-galactosyl-sn-glycerol (n-C18_3)  (cytosol)

3. digalactosyldiacylglycerol synthase (n-C18_3)
   UDPgalactose + 1,2-Diacyl-3-beta-D-galactosyl-sn-glycerol (n-C18_3) => UDP + Digalactosyl-diacylglycerol(n-C18_3)  (cytosol)

4. Phosphatidate phosphatase (n-C18_1)
   H2O + 1,2-dioctadec-9-enoyl-sn-glycerol 3-phosphate => Phosphate + 1,2-Diacyl-sn-glycerol (dioctadec-9-enoyl, n-C18_1)  (cytosol)

5. UDPgalactose_1,2-diacylglycerol 3-beta-D-galactosyltransferase (n-C18_1)
   UDPgalactose + 1,2-Diacyl-sn-glycerol (dioctadec-9-enoyl, n-C18_1) => H+ + UDP + 1,2-Diacyl-3-beta-D-galactosyl-sn-glycerol (n-C18_1)  (cytosol)

6. digalactosyldiacylglycerol synthase (n-C18_1)
   UDPgalactose + 1,2-Diacyl-3-beta-D-galactosyl-sn-glycerol (n-C18_1) => UDP + Digalactosyl-diacylglycerol(n-C18_1)  (cytosol)

7. Phosphatidate phosphatase (n-C18_4)
   H2O + 1,2-dioctadec-6-9-12-15-tetraenoyl-sn-glycerol 3-phosphate => Phosphate + 1,2-Diacyl-sn-glycerol (dioctadec-6-9-12-15-tetraenoyl, n-C18_4)  (cytosol)

8. UDPgalactose_1,2-diacylglycerol 3-beta-D-galactosyltransferase (n-C18_4)
   UDPgalactose + 1,2-Diacyl-sn-glycerol (dioctadec-6-9-12-15-tetraenoyl, n-C18_4) => H+ + UDP + 1,2-Diacyl-3-beta-D-galactosyl-sn-glycerol (n-C18_4)  (cytosol)

9. digalactosyldiacylglycerol synthase (n-C18_4)
   UDPgalactose + 1,2-Diacyl-3-beta-D-galactosyl-sn-glycerol (n-C18_4) => UDP + Digalactosyl-diacylglycerol(n-C18_4)  (cytosol)

10. Phosphatidate phosphatase (n-C18_2)
   H2O + 1,2-dioctadec-9-12-dienoyl-sn-glycerol 3-phosphate => Phosphate + 1,2-Diacyl-sn-glycerol (dioctadec-9-12-dienoyl, n-C18_2)  (cytosol)

11. UDPgalactose_1,2-diacylglycerol 3-beta-D-galactosyltransferase (n-C18_2)
   UDPgalactose + 1,2-Diacyl-sn-glycerol (dioctadec-9-12-dienoyl, n-C18_2) => H+ + UDP + 1,2-Diacyl-3-beta-D-galactosyl-sn-glycerol (n-C18_2)  (cytosol)

12. digalactosyldiacylglycerol synthase (n-C18_2)
   UDPgalactose + 1,2-Diacyl-3-beta-D-galactosyl-sn-glycerol (n-C18_2) => UDP + Digalactosyl-diacylglycerol(n-C18_2)  (cytosol)

13. UDPgalactose_1,2-diacylglycerol 3-beta-D-galactosyltransferase (n-C16_0)
   UDPgalactose + 1,2-Diacyl-sn-glycerol (dihexadecanoyl, n-C16_0) => H+ + 1,2-Diacyl-3-beta-D-galactosyl-sn-glycerol (n-C16) + UDP  (cytosol)

14. digalactosyldiacylglycerol synthase (n-C16_0)
   UDPgalactose + 1,2-Diacyl-3-beta-D-galactosyl-sn-glycerol (n-C16) => Digalactosyl-diacylglycerol(n-C16) + UDP  (cytosol)

15. UDPgalactose_1,2-diacylglycerol 3-beta-D-galactosyltransferase (n-C16_1)
   UDPgalactose + 1,2-Diacyl-sn-glycerol (dihexadec-9-enoyl, n-C16_1) => H+ + UDP + 1,2-Diacyl-3-beta-D-galactosyl-sn-glycerol (n-C16_1)  (cytosol)

16. digalactosyldiacylglycerol synthase (n-C16_1)
   UDPgalactose + 1,2-Diacyl-3-beta-D-galactosyl-sn-glycerol (n-C16_1) => UDP + Digalactosyl-diacylglycerol(n-C16_1)  (cytosol)

17. UDPgalactose_1,2-diacylglycerol 3-beta-D-galactosyltransferase (n-C18_1)
   UDPgalactose + 1,2-Diacyl-sn-glycerol (dioctadec-11-enoyl, n-C18_1) => H+ + UDP + 1,2-Diacyl-3-beta-D-galactosyl-sn-glycerol (n-C18_1)  (cytosol)

18. digalactosyldiacylglycerol synthase (n-C18_1)
   UDPgalactose + 1,2-Diacyl-3-beta-D-galactosyl-sn-glycerol (n-C18_1) => UDP + Digalactosyl-diacylglycerol(n-C18_1)  (cytosol)

19. UDPgalactose_1,2-diacylglycerol 3-beta-D-galactosyltransferase (n-C18_0)
   UDPgalactose + 1,2-Diacyl-sn-glycerol (dioctadecanoyl, n-C18_0) => H+ + UDP + 1,2-Diacyl-3-beta-D-galactosyl-sn-glycerol (n-C18_0)  (cytosol)

20. digalactosyldiacylglycerol synthase (n-C18_0)
   UDPgalactose + 1,2-Diacyl-3-beta-D-galactosyl-sn-glycerol (n-C18_0) => UDP + Digalactosyl-diacylglycerol(n-C18_0)  (cytosol)

21. Phosphatidate phosphatase (n-C18_3)
   H2O + 1,2-dioctadec-9-12-15-trienoyl-sn-glycerol 3-phosphate => Phosphate + 1,2-Diacyl-sn-glycerol (dioctadec-9-12-15-trienoyl, n-C18_3)  (cytosol)

22. UDPgalactose_1,2-diacylglycerol 3-beta-D-galactosyltransferase (n-C18_3)
   UDPgalactose + 1,2-Diacyl-sn-glycerol (dioctadec-9-12-15-trienoyl, n-C18_3) => H+ + UDP + 1,2-Diacyl-3-beta-D-galactosyl-sn-glycerol (n-C18_3)  (cytosol)

23. digalactosyldiacylglycerol synthase (n-C18_3)
   UDPgalactose + 1,2-Diacyl-3-beta-D-galactosyl-sn-glycerol (n-C18_3) => UDP + Digalactosyl-diacylglycerol(n-C18_3)  (cytosol)

Subsystem: Galactolipids metabolism